Glycerophospholipid metabolism in Shewanella baltica (part 2 of 2)
Subsystem of Shewanella_baltica_A7_bc53_testmultiplegenomes (TheMEMOLab/SalmonMicrobialGenomeAtlas_SMGA), a genome-scale metabolic model of Shewanella baltica. It holds 153 reactions and 31 genes.

- CDP-1,2-diisotetradecanoylglycerol (12-methyl-tridecanoyl, iso-C14) + Glycerol 3-phosphate → CMP + H+ + Phosphatidylglycerophosphate (12-methyltridecanoyl, iso-C14) in the cytosol. isotetradecanoyl-CDPdiacylglycerolsn-glycerol-3-phosphate 3-phosphatidyltransferase, encoded by Shewanella_baltica_A7_bc53__testmultiplegenomes.RAST.CDS.1981.
- H2O + Phosphatidylglycerophosphate (12-methyltridecanoyl, iso-C14) → Phosphatidylglycerol (12-methyltridecanoyl, iso-C14) + phosphate in the cytosol. isotetradecanoyl-Phosphatidylglycerophosphate phosphohydrolase, encoded by Shewanella_baltica_A7_bc53__testmultiplegenomes.RAST.CDS.1297 or Shewanella_baltica_A7_bc53__testmultiplegenomes.RAST.CDS.4465.
- CDP-1,2-diisopentadecanoylglycerol (13-methyl-tetradecanoyl, iso-C15) + Glycerol 3-phosphate → CMP + H+ + Phosphatidylglycerophosphate (13-methyltetradecanoyl, iso-C15) in the cytosol. isopentadecanoyl-CDPdiacylglycerolsn-glycerol-3-phosphate 3-phosphatidyltransferase, encoded by Shewanella_baltica_A7_bc53__testmultiplegenomes.RAST.CDS.1981.
- H2O + Phosphatidylglycerophosphate (13-methyltetradecanoyl, iso-C15) → Phosphatidylglycerol (13-methyltetradecanoyl, iso-C15) + phosphate in the cytosol. isopentadecanoyl-Phosphatidylglycerophosphate phosphohydrolase, encoded by Shewanella_baltica_A7_bc53__testmultiplegenomes.RAST.CDS.1297 or Shewanella_baltica_A7_bc53__testmultiplegenomes.RAST.CDS.4465.
- CDP-1,2-diisohexadecanoylglycerol (14-methyl-pentadecanoyl, iso-C16) + Glycerol 3-phosphate → CMP + H+ + Phosphatidylglycerophosphate (14-methylpentadecanoyl, iso-C16) in the cytosol. isohexadecanoyl-CDPdiacylglycerolsn-glycerol-3-phosphate 3-phosphatidyltransferase, encoded by Shewanella_baltica_A7_bc53__testmultiplegenomes.RAST.CDS.1981.
- H2O + Phosphatidylglycerophosphate (14-methylpentadecanoyl, iso-C16) → Phosphatidylglycerol (14-methylpentadecanoyl, iso-C16) + phosphate in the cytosol. isohexadecanoyl-Phosphatidylglycerophosphate phosphohydrolase, encoded by Shewanella_baltica_A7_bc53__testmultiplegenomes.RAST.CDS.1297 or Shewanella_baltica_A7_bc53__testmultiplegenomes.RAST.CDS.4465.
- CDP-1,2-diisoheptadecanoylglycerol (15-methyl-hexadecanoyl, iso-C17) + Glycerol 3-phosphate → CMP + H+ + Phosphatidylglycerophosphate (15-methyl-hexadecanoyl, iso-C17) in the cytosol. isoheptadecanoyl-CDPdiacylglycerolsn-glycerol-3-phosphate 3-phosphatidyltransferase, encoded by Shewanella_baltica_A7_bc53__testmultiplegenomes.RAST.CDS.1981.
- H2O + Phosphatidylglycerophosphate (15-methyl-hexadecanoyl, iso-C17) → Phosphatidylglycerol (15-methyl-hexadecanoyl, iso-C17) + phosphate in the cytosol. isoheptadecanoyl-Phosphatidylglycerophosphate phosphohydrolase, encoded by Shewanella_baltica_A7_bc53__testmultiplegenomes.RAST.CDS.1297 or Shewanella_baltica_A7_bc53__testmultiplegenomes.RAST.CDS.4465.
- 1,2-Diacyl-sn-glycerol (dioctadec-11-enoyl, n-C18:1) + ATP → ADP + H+ + 1,2-dioctadec-11-enoyl-sn-glycerol 3-phosphate in the cytosol. diacylglycerol kinase (n-C18:1), encoded by Shewanella_baltica_A7_bc53__testmultiplegenomes.RAST.CDS.2853.
- sn-Glycero-3-phosphocholine + H2O → Choline + Glycerol 3-phosphate + H+ in the cytosol. Glycerophosphodiester Phosphodiesterase (Glycerophosphocholine) (EC 3.1.4.2, 3.1.4.46), encoded by Shewanella_baltica_A7_bc53__testmultiplegenomes.RAST.CDS.100 or Shewanella_baltica_A7_bc53__testmultiplegenomes.RAST.CDS.775 or Shewanella_baltica_A7_bc53__testmultiplegenomes.RAST.CDS.623.
- Glycerophosphoserine + H2O → Glycerol 3-phosphate + H+ + L-serine in the cytosol. Glycerophosphodiester phosphodiesterase (Glycerophosphoserine) (EC 3.1.4.46), encoded by Shewanella_baltica_A7_bc53__testmultiplegenomes.RAST.CDS.623 or Shewanella_baltica_A7_bc53__testmultiplegenomes.RAST.CDS.775 or Shewanella_baltica_A7_bc53__testmultiplegenomes.RAST.CDS.100.
- CDP-1,2-dianteisopentadecanoylglycerol (12-methyl-tetradecanoyl, anteiso-C15) + L-serine → CMP + H+ + Phosphatidylserine (12-methyl-tetradecanoyl, anteiso-C15) in the cytosol. anteisopentadecanoyl-CDPdiacylglycerol-serine O-phosphatidyltransferase, encoded by Shewanella_baltica_A7_bc53__testmultiplegenomes.RAST.CDS.3689 or Shewanella_baltica_A7_bc53__testmultiplegenomes.RAST.CDS.2356.
- H+ + Phosphatidylserine (12-methyl-tetradecanoyl, anteiso-C15) → CO2 + Phosphatidylethanolamine (12-methyl-tetradecanoyl, anteiso-C15) in the cytosol. anteisopentadecanoyl-phosphatidylserine decarboxylase, encoded by Shewanella_baltica_A7_bc53__testmultiplegenomes.RAST.CDS.626.
- CDP-1,2-dianteisoheptadecanoylglycerol (14-methyl-hexadecanoyl, anteiso-C17) + L-serine → CMP + H+ + Phosphatidylserine (14-methyl-hexadecanoyl, anteiso-C17) in the cytosol. anteisoheptadecanoyl-CDPdiacylglycerol-serine O-phosphatidyltransferase, encoded by Shewanella_baltica_A7_bc53__testmultiplegenomes.RAST.CDS.2356 or Shewanella_baltica_A7_bc53__testmultiplegenomes.RAST.CDS.3689.
- H+ + Phosphatidylserine (14-methyl-hexadecanoyl, anteiso-C17) → CO2 + Phosphatidylethanolamine (14-methyl-hexadecanoyl, anteiso-C17) in the cytosol. anteisoheptadecanoyl-phosphatidylserine decarboxylase, encoded by Shewanella_baltica_A7_bc53__testmultiplegenomes.RAST.CDS.626.
- CDP-1,2-diisotetradecanoylglycerol (12-methyl-tridecanoyl, iso-C14) + L-serine → CMP + H+ + Phosphatidylserine (12-methyl-tridecanoyl, iso-C14) in the cytosol. isotetradecanoyl-CDPdiacylglycerol-serine O-phosphatidyltransferase, encoded by Shewanella_baltica_A7_bc53__testmultiplegenomes.RAST.CDS.3689 or Shewanella_baltica_A7_bc53__testmultiplegenomes.RAST.CDS.2356.
- H+ + Phosphatidylserine (12-methyl-tridecanoyl, iso-C14) → CO2 + Phosphatidylethanolamine (12-methyl-tridecanoyl, iso-C14) in the cytosol. isotetradecanoyl-phosphatidylserine decarboxylase, encoded by Shewanella_baltica_A7_bc53__testmultiplegenomes.RAST.CDS.626.
- CDP-1,2-diisopentadecanoylglycerol (13-methyl-tetradecanoyl, iso-C15) + L-serine → CMP + H+ + Phosphatidylserine (13-methyl-tetradecanoyl, iso-C15) in the cytosol. isopentadecanoyl-CDPdiacylglycerol-serine O-phosphatidyltransferase, encoded by Shewanella_baltica_A7_bc53__testmultiplegenomes.RAST.CDS.2356 or Shewanella_baltica_A7_bc53__testmultiplegenomes.RAST.CDS.3689.
- H+ + Phosphatidylserine (13-methyl-tetradecanoyl, iso-C15) → CO2 + Phosphatidylethanolamine (13-methyl-tetradecanoyl, iso-C15) in the cytosol. isopentadecanoyl-phosphatidylserine decarboxylase, encoded by Shewanella_baltica_A7_bc53__testmultiplegenomes.RAST.CDS.626.
- CDP-1,2-diisohexadecanoylglycerol (14-methyl-pentadecanoyl, iso-C16) + L-serine → CMP + H+ + Phosphatidylserine (14-methyl-pentadecanoyl, iso-C16) in the cytosol. isohexadecanoyl-CDPdiacylglycerol-serine O-phosphatidyltransferase, encoded by Shewanella_baltica_A7_bc53__testmultiplegenomes.RAST.CDS.2356 or Shewanella_baltica_A7_bc53__testmultiplegenomes.RAST.CDS.3689.
- H+ + Phosphatidylserine (14-methyl-pentadecanoyl, iso-C16) → CO2 + Phosphatidylethanolamine (14-methyl-pentadecanoyl, iso-C16) in the cytosol. isohexadecanoyl-phosphatidylserine decarboxylase, encoded by Shewanella_baltica_A7_bc53__testmultiplegenomes.RAST.CDS.626.
- CDP-1,2-diisoheptadecanoylglycerol (15-methyl-hexadecanoyl, iso-C17) + L-serine → CMP + H+ + Phosphatidylserine (15-methyl-hexadecanoyl, iso-C17) in the cytosol. isoheptadecanoyl-CDPdiacylglycerol-serine O-phosphatidyltransferase, encoded by Shewanella_baltica_A7_bc53__testmultiplegenomes.RAST.CDS.2356 or Shewanella_baltica_A7_bc53__testmultiplegenomes.RAST.CDS.3689.
- H+ + Phosphatidylserine (15-methyl-hexadecanoyl, iso-C17) → CO2 + Phosphatidylethanolamine (15-methyl-hexadecanoyl, iso-C17) in the cytosol. isoheptadecanoyl-phosphatidylserine decarboxylase, encoded by Shewanella_baltica_A7_bc53__testmultiplegenomes.RAST.CDS.626.
- 1,2-Dianteisoheptadecanoyl-sn-glycerol + ATP → ADP + H+ + 1,2-dianteisoheptadecanoyl-sn-glycerol 3-phosphate (14-methyl-hexadecanoyl, anteiso-C17) in the cytosol. anteisoheptadecanoyl-Diacylglycerol kinase, encoded by Shewanella_baltica_A7_bc53__testmultiplegenomes.RAST.CDS.2853.
- CTP + H+ + 1,2-dianteisoheptadecanoyl-sn-glycerol 3-phosphate (14-methyl-hexadecanoyl, anteiso-C17) → CDP-1,2-dianteisoheptadecanoylglycerol (14-methyl-hexadecanoyl, anteiso-C17) + Diphosphate in the cytosol. anteisoheptadecanoyl-phosphatidate cytidylyltransferase, encoded by Shewanella_baltica_A7_bc53__testmultiplegenomes.RAST.CDS.3265.
- 1,2-Dianteisopentadecanoyl-sn-glycerol + ATP → ADP + H+ + 1,2-dianteisopentadecanoyl-sn-glycerol 3-phosphate (12-methyl-tetradecanoyl, anteiso-C15) in the cytosol. anteisopentadecanoyl-Diacylglycerol kinase, encoded by Shewanella_baltica_A7_bc53__testmultiplegenomes.RAST.CDS.2853.
- CTP + H+ + 1,2-dianteisopentadecanoyl-sn-glycerol 3-phosphate (12-methyl-tetradecanoyl, anteiso-C15) → CDP-1,2-dianteisopentadecanoylglycerol (12-methyl-tetradecanoyl, anteiso-C15) + Diphosphate in the cytosol. anteisopentadecanoyl-phosphatidate cytidylyltransferase, encoded by Shewanella_baltica_A7_bc53__testmultiplegenomes.RAST.CDS.3265.
- 1,2-Diisoheptadecanoyl-sn-glycerol + ATP → ADP + H+ + 1,2-diisoheptadecanoyl-sn-glycerol 3-phosphate (15-methyl-hexadecanoyl, iso-C17) in the cytosol. isoheptadecanoyl-Diacylglycerol kinase, encoded by Shewanella_baltica_A7_bc53__testmultiplegenomes.RAST.CDS.2853.
- CTP + H+ + 1,2-diisoheptadecanoyl-sn-glycerol 3-phosphate (15-methyl-hexadecanoyl, iso-C17) → CDP-1,2-diisoheptadecanoylglycerol (15-methyl-hexadecanoyl, iso-C17) + Diphosphate in the cytosol. isoheptadecanoyl-phosphatidate cytidylyltransferase, encoded by Shewanella_baltica_A7_bc53__testmultiplegenomes.RAST.CDS.3265.
- 1,2-Diisohexadecanoyl-sn-glycerol + ATP → ADP + H+ + 1,2-diisohexadecanoyl-sn-glycerol 3-phosphate (14-methyl-pentadecanoyl, iso-C16) in the cytosol. isohexadecanoyl-Diacylglycerol kinase, encoded by Shewanella_baltica_A7_bc53__testmultiplegenomes.RAST.CDS.2853.
- CTP + H+ + 1,2-diisohexadecanoyl-sn-glycerol 3-phosphate (14-methyl-pentadecanoyl, iso-C16) → CDP-1,2-diisohexadecanoylglycerol (14-methyl-pentadecanoyl, iso-C16) + Diphosphate in the cytosol. isohexadecanoyl-phosphatidate cytidylyltransferase, encoded by Shewanella_baltica_A7_bc53__testmultiplegenomes.RAST.CDS.3265.
- 1,2-Diisopentadecanoyl-sn-glycerol + ATP → ADP + H+ + 1,2-diisopentadecanoyl-sn-glycerol 3-phosphate (13-methyl-tetradecanoyl, iso-C15) in the cytosol. isopentadecanoyl-Diacylglycerol kinase, encoded by Shewanella_baltica_A7_bc53__testmultiplegenomes.RAST.CDS.2853.
- CTP + H+ + 1,2-diisopentadecanoyl-sn-glycerol 3-phosphate (13-methyl-tetradecanoyl, iso-C15) → CDP-1,2-diisopentadecanoylglycerol (13-methyl-tetradecanoyl, iso-C15) + Diphosphate in the cytosol. isopentadecanoyl-phosphatidate cytidylyltransferase, encoded by Shewanella_baltica_A7_bc53__testmultiplegenomes.RAST.CDS.3265.
- 1,2-Diisotetradecanoyl-sn-glycerol + ATP → ADP + H+ + 1,2-diisotetradecanoyl-sn-glycerol 3-phosphate (12-methyl-tridecanoyl, iso-C14) in the cytosol. isotetradecanoyl-Diacylglycerol kinase, encoded by Shewanella_baltica_A7_bc53__testmultiplegenomes.RAST.CDS.2853.
- CTP + H+ + 1,2-diisotetradecanoyl-sn-glycerol 3-phosphate (12-methyl-tridecanoyl, iso-C14) → CDP-1,2-diisotetradecanoylglycerol (12-methyl-tridecanoyl, iso-C14) + Diphosphate in the cytosol. isotetradecanoyl-phosphatidate cytidylyltransferase, encoded by Shewanella_baltica_A7_bc53__testmultiplegenomes.RAST.CDS.3265.
- 1-Acyl-sn-glycero-3-phosphoethanolamine (n-C12:0) + H2O → laurate + sn-Glycero-3-phosphoethanolamine + H+ in the cytosol. Lysophospholipase L1 (2-acylglycerophosphoethanolamine, n-C12:0), encoded by Shewanella_baltica_A7_bc53__testmultiplegenomes.RAST.CDS.1030 or Shewanella_baltica_A7_bc53__testmultiplegenomes.RAST.CDS.4871.
- sn-Glycero-3-phosphoethanolamine + H2O → Ethanolamine + Glycerol 3-phosphate + H+ in the cytosol. Glycerophosphodiester phosphodiesterase (Glycerophosphoethanolamine) (EC 3.1.4.2, 3.1.4.46), encoded by Shewanella_baltica_A7_bc53__testmultiplegenomes.RAST.CDS.775 or Shewanella_baltica_A7_bc53__testmultiplegenomes.RAST.CDS.100 or Shewanella_baltica_A7_bc53__testmultiplegenomes.RAST.CDS.623.
- 1-Acyl-sn-glycero-3-phosphoethanolamine (n-C14:0) + H2O → sn-Glycero-3-phosphoethanolamine + H+ + tetradecanoate (n-C14:0) in the cytosol. Lysophospholipase L1 (2-acylglycerophosphoethanolamine, n-C14:0), encoded by Shewanella_baltica_A7_bc53__testmultiplegenomes.RAST.CDS.1030 or Shewanella_baltica_A7_bc53__testmultiplegenomes.RAST.CDS.4871.
- 1-Acyl-sn-glycero-3-phosphoethanolamine (n-C14:1) + H2O → sn-Glycero-3-phosphoethanolamine + H+ + tetradecenoate (n-C14:1) in the cytosol. Lysophospholipase L1 (2-acylglycerophosphoethanolamine, n-C14:1), encoded by Shewanella_baltica_A7_bc53__testmultiplegenomes.RAST.CDS.1030 or Shewanella_baltica_A7_bc53__testmultiplegenomes.RAST.CDS.4871.
- 1-Acyl-sn-glycero-3-phosphoethanolamine (n-C16:0) + H2O → sn-Glycero-3-phosphoethanolamine + H+ + Hexadecanoate (n-C16:0) in the cytosol. Lysophospholipase L1 (2-acylglycerophosphoethanolamine, n-C16:0), encoded by Shewanella_baltica_A7_bc53__testmultiplegenomes.RAST.CDS.1030 or Shewanella_baltica_A7_bc53__testmultiplegenomes.RAST.CDS.4871.
- 1-Acyl-sn-glycero-3-phosphoethanolamine (n-C16:1) + H2O → sn-Glycero-3-phosphoethanolamine + H+ + Hexadecenoate (n-C16:1) in the cytosol. Lysophospholipase L1 (2-acylglycerophosphoethanolamine, n-C16:1), encoded by Shewanella_baltica_A7_bc53__testmultiplegenomes.RAST.CDS.1030 or Shewanella_baltica_A7_bc53__testmultiplegenomes.RAST.CDS.4871.
- 1-Acyl-sn-glycero-3-phosphoglycerol (n-C12:0) + H2O → laurate + Glycerophosphoglycerol + H+ in the cytosol. Lysophospholipase L1 (2-acylglycerophosphoglycerol, n-C12:0), encoded by Shewanella_baltica_A7_bc53__testmultiplegenomes.RAST.CDS.1030 or Shewanella_baltica_A7_bc53__testmultiplegenomes.RAST.CDS.4871.
- Glycerophosphoglycerol + H2O → Glycerol 3-phosphate + Glycerol + H+ in the cytosol. Glycerophosphodiester phosphodiesterase (Glycerophosphoglycerol) (EC 3.1.4.46), encoded by Shewanella_baltica_A7_bc53__testmultiplegenomes.RAST.CDS.775 or Shewanella_baltica_A7_bc53__testmultiplegenomes.RAST.CDS.100 or Shewanella_baltica_A7_bc53__testmultiplegenomes.RAST.CDS.623.
- Glycerol + NAD+ → glycerone + H+ + NADH in the cytosol. Glycerol dehydrogenase (EC 1.1.1.6), encoded by Shewanella_baltica_A7_bc53__testmultiplegenomes.RAST.CDS.3810.
- ATP + Glycerol → ADP + Glycerol 3-phosphate + H+ in the cytosol. Glycerol Kinase (EC 2.7.1.30), encoded by Shewanella_baltica_A7_bc53__testmultiplegenomes.RAST.CDS.437.
- 1-Acyl-sn-glycero-3-phosphoglycerol (n-C14:0) + H2O → Glycerophosphoglycerol + H+ + tetradecanoate (n-C14:0) in the cytosol. Lysophospholipase L1 (2-acylglycerophosphoglycerol, n-C14:0), encoded by Shewanella_baltica_A7_bc53__testmultiplegenomes.RAST.CDS.1030 or Shewanella_baltica_A7_bc53__testmultiplegenomes.RAST.CDS.4871.
- 1-Acyl-sn-glycero-3-phosphoglycerol (n-C14:1) + H2O → Glycerophosphoglycerol + H+ + tetradecenoate (n-C14:1) in the cytosol. Lysophospholipase L1 (2-acylglycerophosphoglycerol, n-C14:1), encoded by Shewanella_baltica_A7_bc53__testmultiplegenomes.RAST.CDS.1030 or Shewanella_baltica_A7_bc53__testmultiplegenomes.RAST.CDS.4871.
- 1-Acyl-sn-glycero-3-phosphoglycerol (n-C16:0) + H2O → Glycerophosphoglycerol + H+ + Hexadecanoate (n-C16:0) in the cytosol. Lysophospholipase L1 (2-acylglycerophosphoglycerol, n-C16:0), encoded by Shewanella_baltica_A7_bc53__testmultiplegenomes.RAST.CDS.1030 or Shewanella_baltica_A7_bc53__testmultiplegenomes.RAST.CDS.4871.
- 1-Acyl-sn-glycero-3-phosphoglycerol (n-C16:1) + H2O → Glycerophosphoglycerol + H+ + Hexadecenoate (n-C16:1) in the cytosol. Lysophospholipase L1 (2-acylglycerophosphoglycerol, n-C16:1), encoded by Shewanella_baltica_A7_bc53__testmultiplegenomes.RAST.CDS.1030 or Shewanella_baltica_A7_bc53__testmultiplegenomes.RAST.CDS.4871.
- 1-Acyl-sn-glycero-3-phosphoglycerol (n-C18:0) + H2O → Glycerophosphoglycerol + H+ + octadecanoate (n-C18:0) in the cytosol. Lysophospholipase L1 (2-acylglycerophosphoglycerol, n-C18:0), encoded by Shewanella_baltica_A7_bc53__testmultiplegenomes.RAST.CDS.1030 or Shewanella_baltica_A7_bc53__testmultiplegenomes.RAST.CDS.4871.
- 1-Acyl-sn-glycero-3-phosphoglycerol (n-C18:1) + H2O → Glycerophosphoglycerol + H+ + octadecenoate (n-C18:1) in the cytosol. Lysophospholipase L1 (2-acylglycerophosphoglycerol, n-C18:1), encoded by Shewanella_baltica_A7_bc53__testmultiplegenomes.RAST.CDS.1030 or Shewanella_baltica_A7_bc53__testmultiplegenomes.RAST.CDS.4871.
- 2-dodecanoyl-sn-glycerol 3-phosphate + H2O → laurate + Glycerol 3-phosphate + 2 H+ in the cytosol. Lysophospholipase L2 (2-acylglycerophosphotidate, n-C12:0) (EC 3.1.1.5), encoded by Shewanella_baltica_A7_bc53__testmultiplegenomes.RAST.CDS.1030 or Shewanella_baltica_A7_bc53__testmultiplegenomes.RAST.CDS.4871.
- 2-tetradecanoyl-sn-glycerol 3-phosphate + H2O → Glycerol 3-phosphate + 2 H+ + tetradecanoate (n-C14:0) in the cytosol. Lysophospholipase L2 (2-acylglycerophosphotidate, n-C14:0) (EC 3.1.1.5), encoded by Shewanella_baltica_A7_bc53__testmultiplegenomes.RAST.CDS.1030 or Shewanella_baltica_A7_bc53__testmultiplegenomes.RAST.CDS.4871.
- 2-tetradec-7-enoyl-sn-glycerol 3-phosphate + H2O → Glycerol 3-phosphate + 2 H+ + tetradecenoate (n-C14:1) in the cytosol. Lysophospholipase L2 (2-acylglycerophosphotidate, n-C14:1) (EC 3.1.1.5), encoded by Shewanella_baltica_A7_bc53__testmultiplegenomes.RAST.CDS.1030 or Shewanella_baltica_A7_bc53__testmultiplegenomes.RAST.CDS.4871.
- 2-hexadecanoyl-sn-glycerol 3-phosphate + H2O → Glycerol 3-phosphate + 2 H+ + Hexadecanoate (n-C16:0) in the cytosol. Lysophospholipase L2 (2-acylglycerophosphotidate, n-C16:0) (EC 3.1.1.5), encoded by Shewanella_baltica_A7_bc53__testmultiplegenomes.RAST.CDS.1030 or Shewanella_baltica_A7_bc53__testmultiplegenomes.RAST.CDS.4871.
- 2-hexadec-9-enoyl-sn-glycerol 3-phosphate + H2O → Glycerol 3-phosphate + 2 H+ + Hexadecenoate (n-C16:1) in the cytosol. Lysophospholipase L2 (2-acylglycerophosphotidate, n-C16:1), encoded by Shewanella_baltica_A7_bc53__testmultiplegenomes.RAST.CDS.1030 or Shewanella_baltica_A7_bc53__testmultiplegenomes.RAST.CDS.4871.
- 2-octadec-11-enoyl-sn-glycerol 3-phosphate + H2O → Glycerol 3-phosphate + 2 H+ + octadecenoate (n-C18:1) in the cytosol. Lysophospholipase L2 (2-acylglycerophosphotidate, n-C18:1), encoded by Shewanella_baltica_A7_bc53__testmultiplegenomes.RAST.CDS.1030 or Shewanella_baltica_A7_bc53__testmultiplegenomes.RAST.CDS.4871.
- 2-Acyl-sn-glycero-3-phosphoethanolamine (n-C12:0) + H2O → laurate + sn-Glycero-3-phosphoethanolamine + H+ in the cytosol. Lysophospholipase L2 (2-acylglycerophosphoethanolamine, n-C12:0), encoded by Shewanella_baltica_A7_bc53__testmultiplegenomes.RAST.CDS.1030 or Shewanella_baltica_A7_bc53__testmultiplegenomes.RAST.CDS.4871.
- 2-Acyl-sn-glycero-3-phosphoethanolamine (n-C14:0) + H2O → sn-Glycero-3-phosphoethanolamine + H+ + tetradecanoate (n-C14:0) in the cytosol. Lysophospholipase L2 (2-acylglycerophosphoethanolamine, n-C14:0), encoded by Shewanella_baltica_A7_bc53__testmultiplegenomes.RAST.CDS.1030 or Shewanella_baltica_A7_bc53__testmultiplegenomes.RAST.CDS.4871.
- 2-Acyl-sn-glycero-3-phosphoethanolamine (n-C14:1) + H2O → sn-Glycero-3-phosphoethanolamine + H+ + tetradecenoate (n-C14:1) in the cytosol. Lysophospholipase L2 (2-acylglycerophosphoethanolamine, n-C14:1), encoded by Shewanella_baltica_A7_bc53__testmultiplegenomes.RAST.CDS.1030 or Shewanella_baltica_A7_bc53__testmultiplegenomes.RAST.CDS.4871.
- 2-Acyl-sn-glycero-3-phosphoethanolamine (n-C16:0) + H2O → sn-Glycero-3-phosphoethanolamine + H+ + Hexadecanoate (n-C16:0) in the cytosol. Lysophospholipase L2 (2-acylglycerophosphoethanolamine, n-C16:0) (EC 3.1.1.5), encoded by Shewanella_baltica_A7_bc53__testmultiplegenomes.RAST.CDS.1030 or Shewanella_baltica_A7_bc53__testmultiplegenomes.RAST.CDS.4871.
- 2-Acyl-sn-glycero-3-phosphoethanolamine (n-C16:1) + H2O → sn-Glycero-3-phosphoethanolamine + H+ + Hexadecenoate (n-C16:1) in the cytosol. Lysophospholipase L2 (2-acylglycerophosphoethanolamine, n-C16:1), encoded by Shewanella_baltica_A7_bc53__testmultiplegenomes.RAST.CDS.1030 or Shewanella_baltica_A7_bc53__testmultiplegenomes.RAST.CDS.4871.
- 2-Acyl-sn-glycero-3-phosphoethanolamine (n-C18:0) + H2O → sn-Glycero-3-phosphoethanolamine + H+ + octadecanoate (n-C18:0) in the cytosol. Lysophospholipase L2 (2-acylglycerophosphoethanolamine, n-C18:0) (EC 3.1.1.5), encoded by Shewanella_baltica_A7_bc53__testmultiplegenomes.RAST.CDS.1030 or Shewanella_baltica_A7_bc53__testmultiplegenomes.RAST.CDS.4871.
- 2-Acyl-sn-glycero-3-phosphoethanolamine (n-C18:1) + H2O → sn-Glycero-3-phosphoethanolamine + H+ + octadecenoate (n-C18:1) in the cytosol. Lysophospholipase L2 (2-acylglycerophosphoethanolamine, n-C18:1), encoded by Shewanella_baltica_A7_bc53__testmultiplegenomes.RAST.CDS.1030 or Shewanella_baltica_A7_bc53__testmultiplegenomes.RAST.CDS.4871.
- 2-Acyl-sn-glycero-3-phosphoglycerol (n-C12:0) + H2O → laurate + Glycerophosphoglycerol + H+ in the cytosol. Lysophospholipase L2 (2-acylglycerophosphoglycerol, n-C12:0), encoded by Shewanella_baltica_A7_bc53__testmultiplegenomes.RAST.CDS.1030 or Shewanella_baltica_A7_bc53__testmultiplegenomes.RAST.CDS.4871.
- 2-Acyl-sn-glycero-3-phosphoglycerol (n-C14:0) + H2O → Glycerophosphoglycerol + H+ + tetradecanoate (n-C14:0) in the cytosol. Lysophospholipase L2 (2-acylglycerophosphoglycerol, n-C14:0), encoded by Shewanella_baltica_A7_bc53__testmultiplegenomes.RAST.CDS.1030 or Shewanella_baltica_A7_bc53__testmultiplegenomes.RAST.CDS.4871.
- 2-Acyl-sn-glycero-3-phosphoglycerol (n-C14:1) + H2O → Glycerophosphoglycerol + H+ + tetradecenoate (n-C14:1) in the cytosol. Lysophospholipase L2 (2-acylglycerophosphoglycerol, n-C14:1), encoded by Shewanella_baltica_A7_bc53__testmultiplegenomes.RAST.CDS.1030 or Shewanella_baltica_A7_bc53__testmultiplegenomes.RAST.CDS.4871.
- 2-Acyl-sn-glycero-3-phosphoglycerol (n-C16:0) + H2O → Glycerophosphoglycerol + H+ + Hexadecanoate (n-C16:0) in the cytosol. Lysophospholipase L2 (2-acylglycerophosphoglycerol, n-C16:0), encoded by Shewanella_baltica_A7_bc53__testmultiplegenomes.RAST.CDS.1030 or Shewanella_baltica_A7_bc53__testmultiplegenomes.RAST.CDS.4871.
- 2-Acyl-sn-glycero-3-phosphoglycerol (n-C16:1) + H2O → Glycerophosphoglycerol + H+ + Hexadecenoate (n-C16:1) in the cytosol. Lysophospholipase L2 (2-acylglycerophosphoglycerol, n-C16:1), encoded by Shewanella_baltica_A7_bc53__testmultiplegenomes.RAST.CDS.1030 or Shewanella_baltica_A7_bc53__testmultiplegenomes.RAST.CDS.4871.
- 2-Acyl-sn-glycero-3-phosphoglycerol (n-C18:0) + H2O → Glycerophosphoglycerol + H+ + octadecanoate (n-C18:0) in the cytosol. Lysophospholipase L2 (2-acylglycerophosphoglycerol, n-C18:0), encoded by Shewanella_baltica_A7_bc53__testmultiplegenomes.RAST.CDS.1030 or Shewanella_baltica_A7_bc53__testmultiplegenomes.RAST.CDS.4871.
- 2-Acyl-sn-glycero-3-phosphoglycerol (n-C18:1) + H2O → Glycerophosphoglycerol + H+ + octadecenoate (n-C18:1) in the cytosol. Lysophospholipase L2 (2-acylglycerophosphoglycerol, n-C18:1), encoded by Shewanella_baltica_A7_bc53__testmultiplegenomes.RAST.CDS.1030 or Shewanella_baltica_A7_bc53__testmultiplegenomes.RAST.CDS.4871.
- Acetoacetyl-ACP + CO2 + CoA → Acetyl-CoA + H+ + Malonyl-[acyl-carrier protein] in the cytosol. Malonyl-ACP synthase, encoded by Shewanella_baltica_A7_bc53__testmultiplegenomes.RAST.CDS.2994 or Shewanella_baltica_A7_bc53__testmultiplegenomes.RAST.CDS.1888.